Generated by homology with MetaCyc database (JunGeng/Microbiota-D3): GDP-mannose biosynthesis
Organism: Bacteroides xylanisolvens
4 reactions and 4 genes.

1. GDP-D-mannose pyrophosphorylase;mannose-1-phosphate-guanyltransferase;mannose-1-phosphate guanylyltransferase (2.7.7.13-RXN), EC 2.7.7.13
   GTP + alpha-D-mannose 1-phosphate + H+ → GDP-alpha-D-mannose + diphosphate  (system)
   Genes: WP_004317553.1 or WP_117809201.1
   Rhea 15229; KEGG R00885

2. phosphomannomutase;phosphomannose mutase (PHOSMANMUT-RXN), EC 5.4.2.8
   alpha-D-mannose 1-phosphate ⇌ D-mannose-6-phosphate  (system)
   Genes: WP_008020557.1
   Rhea 11143; KEGG R01818

3. phosphomannose isomerase;mannose-6-phosphate isomerase (MANNPISOM-RXN), EC 5.3.1.8
   D-mannose-6-phosphate ⇌ beta-D-fructofuranose 6-phosphate  (system)
   Genes: WP_117809201.1
   Rhea 12359; KEGG R00772

4. phosphohexose isomerase;phosphoglucose isomerase;glucose-6-phosphate isomerase;Glucose-6-phosphate isomerase;glucose 6-phosphate isomerase (PGLUCISOM-RXN), EC 5.3.1.9
   D-glucose-6-phosphate ⇌ beta-D-fructofuranose 6-phosphate  (system)
   Genes: WP_004299377.1
   Rhea 11819; KEGG R00771